# Glycerolipid metabolism - Campylobacter fetus subsp. venerealis cfvi03/293
KEGG pathway cfv00561
Organism: Campylobacter fetus subsp. venerealis cfvi03/293 (Prokaryotes > Bacteria > Campylobacterota > Campylobacter)
Derived from the reference map by orthology, which does not show that the pathway is active here.
Class: Metabolism > Lipid metabolism

Reactions:
  1-Acyl-sn-glycerol 3-phosphate => Phosphatidate. Phosphatidate + CoA <=> 1-Acyl-sn-glycerol 3-phosphate + Acyl-CoA (R02241, EC 2.3.1.51). Catalysed by 1-acyl-sn-glycerol-3-phosphate acyltransferase: plsC (CFVI03293_0805).
  Acyl phosphate + sn-Glycerol 3-phosphate => 1-Acyl-sn-glycerol 3-phosphate. Acyl phosphate + sn-Glycerol 3-phosphate <=> 1-Acyl-sn-glycerol 3-phosphate + Orthophosphate (R12241, EC 2.3.1.275). Catalysed by acyl phosphate:glycerol-3-phosphate acyltransferase: plsY (CFVI03293_0240).
  1,2-Diacyl-sn-glycerol => Phosphatidate. ATP + 1,2-Diacyl-sn-glycerol <=> ADP + Phosphatidate (R02240, EC 2.7.1.107). Catalysed by diacylglycerol kinase (ATP): dgkA (CFVI03293_1747).
  Acyl-[acyl-carrier protein] => Acyl phosphate. Acyl-[acyl-carrier protein] + Orthophosphate <=> Acyl phosphate + Acyl-carrier protein (R12240, EC 2.3.1.274). Catalysed by phosphate acyltransferase: plsX (CFVI03293_0236).
